Histidine metabolism in an organism or community that the file does not name
Subsystem of Ochrobactrum_A_rhizosphaerae_MAG_01_testmultiplegenomes (TheMEMOLab/SalmonMicrobialGenomeAtlas_SMGA), a genome-scale metabolic model of an organism or community that the file does not name. It holds 16 reactions and 24 genes.
The model file names no subsystems; reactions are grouped by the subsystem or pathway that their identifiers have in BiGG, VMH, KEGG or MetaCyc, so a group may be only a fragment of its pathway.

- ATP + 5-Phospho-alpha-D-ribose 1-diphosphate => H+ + Diphosphate + 1-(5-Phosphoribosyl)-ATP in the cytosol. 1 5 phospho D ribosyl ATP diphosphate phospho alpha D ribosyl transferase (EC 2.4.2.17), encoded by Ochrobactrum_A_rhizosphaerae_MAG_01__testmultiplegenomes.RAST.CDS.1672 or Ochrobactrum_A_rhizosphaerae_MAG_01__testmultiplegenomes.RAST.CDS.1673.
- H2O + 1-(5-Phosphoribosyl)-ATP => 2 H+ + Diphosphate + 1-(5-Phosphoribosyl)-AMP in the cytosol. Phosphoribosyl ATP pyrophosphohydrolase (EC 3.6.1.31), encoded by Ochrobactrum_A_rhizosphaerae_MAG_01__testmultiplegenomes.RAST.CDS.4155.
- H2O + 1-(5-Phosphoribosyl)-AMP <=> 1-(5-Phosphoribosyl)-5-[(5-phosphoribosylamino)methylideneamino]imidazole-4-carboxamide in the cytosol. 1 5 phospho D ribosyl AMP 1 6 hydrolase (EC 3.5.4.19), encoded by Ochrobactrum_A_rhizosphaerae_MAG_01__testmultiplegenomes.RAST.CDS.3722 or Ochrobactrum_A_rhizosphaerae_MAG_01__testmultiplegenomes.RAST.CDS.2602.
- H+ + 1-(5-Phosphoribosyl)-5-[(5-phosphoribosylamino)methylideneamino]imidazole-4-carboxamide <=> 5-[(5-phospho-1-deoxyribulos-1-ylamino)methylideneamino]-1-(5-phosphoribosyl)imidazole-4-carboxamide in the cytosol. N 5 Phospho D ribosylformimino 5 amino 1 5 phospho D ribosyl 4 imidazolecarboxamide ketol isomerase (EC 5.3.1.16), encoded by Ochrobactrum_A_rhizosphaerae_MAG_01__testmultiplegenomes.RAST.CDS.4153.
- L-Glutamine + 5-[(5-phospho-1-deoxyribulos-1-ylamino)methylideneamino]-1-(5-phosphoribosyl)imidazole-4-carboxamide => 2 H+ + L-Glutamate + D-erythro-1-(Imidazol-4-yl)glycerol 3-phosphate + 5-Amino-1-(5-Phospho-D-ribosyl)imidazole-4-carboxamide in the cytosol. R04558 (EC 2.4.2.-, 4.1.3.-, 4.3.2.10), encoded by Ochrobactrum_A_rhizosphaerae_MAG_01__testmultiplegenomes.RAST.CDS.4152 or Ochrobactrum_A_rhizosphaerae_MAG_01__testmultiplegenomes.RAST.CDS.4154.
- D-erythro-1-(Imidazol-4-yl)glycerol 3-phosphate => H2O + 3-(Imidazol-4-yl)-2-oxopropyl phosphate in the cytosol. D erythro 1 Imidazol 4 ylglycerol 3 phosphate hydro lyase (EC 4.2.1.19), encoded by Ochrobactrum_A_rhizosphaerae_MAG_01__testmultiplegenomes.RAST.CDS.4150.
- 2-Oxoglutarate + L-Histidinol phosphate <=> L-Glutamate + 3-(Imidazol-4-yl)-2-oxopropyl phosphate in the cytosol. 5 Amino 2 oxopentanoate 2 oxoglutarate aminotransferase (EC 2.6.1.9), encoded by (Ochrobactrum_A_rhizosphaerae_MAG_01__testmultiplegenomes.RAST.CDS.1408 or Ochrobactrum_A_rhizosphaerae_MAG_01__testmultiplegenomes.RAST.CDS.3301) and (Ochrobactrum_A_rhizosphaerae_MAG_01__testmultiplegenomes.RAST.CDS.1408 or Ochrobactrum_A_rhizosphaerae_MAG_01__testmultiplegenomes.RAST.CDS.3301).
- H2O + nforglu <=> L-Glutamate + Formate in the cytosol. N Formyl L glutamate amidohydrolase (EC 3.5.1.68), encoded by Ochrobactrum_A_rhizosphaerae_MAG_01__testmultiplegenomes.RAST.CDS.3397 or Ochrobactrum_A_rhizosphaerae_MAG_01__testmultiplegenomes.RAST.CDS.997.
- H2O + H+ + 4-Imidazolone-5-propanoate => N-Formimidoyl-L-glutamate in the cytosol. 4 imidazolone 5 propanoate amidohydrolase (EC 3.5.2.7), encoded by Ochrobactrum_A_rhizosphaerae_MAG_01__testmultiplegenomes.RAST.CDS.3395.
- H2O + N-Formimidoyl-L-glutamate <=> Ammonium + nforglu in the cytosol. N Formimino L glutamate iminohydrolase (EC 3.5.3.13), encoded by Ochrobactrum_A_rhizosphaerae_MAG_01__testmultiplegenomes.RAST.CDS.3394.
- H+ + 4-Imidazolone-5-propanoate <=> H2O + Urocanate in the cytosol. 4 5 Dihydro 4 oxo 5 imidazolepropanoate hydro lyase (EC 4.2.1.49), encoded by Ochrobactrum_A_rhizosphaerae_MAG_01__testmultiplegenomes.RAST.CDS.3398.
- H2O + L-Histidinol phosphate => Phosphate + L-Histidinol in the cytosol. L Histidinol phosphate phosphohydrolase (EC 3.1.3.15), encoded by Ochrobactrum_A_rhizosphaerae_MAG_01__testmultiplegenomes.RAST.CDS.996.
- Nicotinamide adenine dinucleotide + L-Histidinol <=> H+ + Nicotinamide adenine dinucleotide - reduced + histl_L in the cytosol. L Histidinol NAD plus oxidoreductase (EC 1.1.1.23), encoded by Ochrobactrum_A_rhizosphaerae_MAG_01__testmultiplegenomes.RAST.CDS.2107.
- H2O + Nicotinamide adenine dinucleotide + histl_L => 2 H+ + Nicotinamide adenine dinucleotide - reduced + L-Histidine in the cytosol. L histidinal NAD plus oxidoreductase (EC 1.1.1.23), encoded by Ochrobactrum_A_rhizosphaerae_MAG_01__testmultiplegenomes.RAST.CDS.2107.
- L-Histidine => Ammonium + Urocanate in the cytosol. L histidine ammonia lyase urocanate forming (EC 4.3.1.3), encoded by Ochrobactrum_A_rhizosphaerae_MAG_01__testmultiplegenomes.RAST.CDS.3396.
- H2O + Nicotinamide adenine dinucleotide + Imidazole-4-acetaldehyde => 2 H+ + Nicotinamide adenine dinucleotide - reduced + Imidazole-4-acetate in the cytosol. Imidazole acetaldehyde NAD plus oxidoreductase (EC 1.2.1.3), encoded by Ochrobactrum_A_rhizosphaerae_MAG_01__testmultiplegenomes.RAST.CDS.679 or Ochrobactrum_A_rhizosphaerae_MAG_01__testmultiplegenomes.RAST.CDS.2714 or Ochrobactrum_A_rhizosphaerae_MAG_01__testmultiplegenomes.RAST.CDS.2794 or Ochrobactrum_A_rhizosphaerae_MAG_01__testmultiplegenomes.RAST.CDS.4109 or Ochrobactrum_A_rhizosphaerae_MAG_01__testmultiplegenomes.RAST.CDS.269.

Genes: Ochrobactrum_A_rhizosphaerae_MAG_01__testmultiplegenomes.RAST.CDS.3397, Ochrobactrum_A_rhizosphaerae_MAG_01__testmultiplegenomes.RAST.CDS.997, Ochrobactrum_A_rhizosphaerae_MAG_01__testmultiplegenomes.RAST.CDS.1672, Ochrobactrum_A_rhizosphaerae_MAG_01__testmultiplegenomes.RAST.CDS.1673, Ochrobactrum_A_rhizosphaerae_MAG_01__testmultiplegenomes.RAST.CDS.2107, Ochrobactrum_A_rhizosphaerae_MAG_01__testmultiplegenomes.RAST.CDS.3396, Ochrobactrum_A_rhizosphaerae_MAG_01__testmultiplegenomes.RAST.CDS.3394, Ochrobactrum_A_rhizosphaerae_MAG_01__testmultiplegenomes.RAST.CDS.3395, Ochrobactrum_A_rhizosphaerae_MAG_01__testmultiplegenomes.RAST.CDS.3398, Ochrobactrum_A_rhizosphaerae_MAG_01__testmultiplegenomes.RAST.CDS.996, Ochrobactrum_A_rhizosphaerae_MAG_01__testmultiplegenomes.RAST.CDS.1408, Ochrobactrum_A_rhizosphaerae_MAG_01__testmultiplegenomes.RAST.CDS.3301, Ochrobactrum_A_rhizosphaerae_MAG_01__testmultiplegenomes.RAST.CDS.4150, Ochrobactrum_A_rhizosphaerae_MAG_01__testmultiplegenomes.RAST.CDS.4155, Ochrobactrum_A_rhizosphaerae_MAG_01__testmultiplegenomes.RAST.CDS.3722, Ochrobactrum_A_rhizosphaerae_MAG_01__testmultiplegenomes.RAST.CDS.2602, Ochrobactrum_A_rhizosphaerae_MAG_01__testmultiplegenomes.RAST.CDS.679, Ochrobactrum_A_rhizosphaerae_MAG_01__testmultiplegenomes.RAST.CDS.2714, Ochrobactrum_A_rhizosphaerae_MAG_01__testmultiplegenomes.RAST.CDS.2794, Ochrobactrum_A_rhizosphaerae_MAG_01__testmultiplegenomes.RAST.CDS.4109, Ochrobactrum_A_rhizosphaerae_MAG_01__testmultiplegenomes.RAST.CDS.269, Ochrobactrum_A_rhizosphaerae_MAG_01__testmultiplegenomes.RAST.CDS.4152, Ochrobactrum_A_rhizosphaerae_MAG_01__testmultiplegenomes.RAST.CDS.4154, Ochrobactrum_A_rhizosphaerae_MAG_01__testmultiplegenomes.RAST.CDS.4153